One subsystem of AGORA2 Bacillus cereus HD73, a genome-scale metabolic model of Bacillus cereus HD73, version 2.01: 3 reactions and 10 genes.

1. Propanoyl Coenzyme A C-Acyltransferase cytosolic
   3a,7a-Dihydroxy-5b-24-oxocholestanoyl-CoA + Coenzyme A → chenodeoxycholoyl coenzyme a + Propanoyl-CoA  (cytosol)
   Genes: WP_001084184.1

2. Palmitoyl Coenzyme A Hydrolase
   choloyl-CoA(4-) + Water → Cholate + Coenzyme A + proton  (cytosol)
   Genes: WP_000139774.1 or IG1_RS17665

3. Alcohol Dehydrogenase Bile Acid Biosynthesis
   Nicotinamide adenine dinucleotide + 5beta-cholestane-3alpha,7alpha,26-triol ⇌ proton + Nicotinamide adenine dinucleotide - reduced + 3alpha,7alpha-dihydroxy-5beta-cholestan-26-al  (cytosol)
   Genes: WP_000901744.1 or IG1_RS17300 or IG1_RS09210 or WP_000645260.1 or IG1_RS02690 or WP_001158668.1 or WP_000644549.1

Genes: WP_001084184.1, WP_000139774.1, IG1_RS17665, WP_000901744.1, IG1_RS17300, IG1_RS09210, WP_000645260.1, IG1_RS02690, WP_001158668.1, WP_000644549.1

Subsystem: Bile acid synthesis